Phosphatidylinositol phosphate metabolism in Homo sapiens
Subsystem of blankName (saracardoso/Metabolic_Models), a genome-scale metabolic model of Homo sapiens. It holds 8 reactions and 9 genes.

reaction | equation | compartment | EC | gene rule | PMID
MAR02782: Phosphatidylinositol-3,4-Bisphosphate 4-Phosphatase | H2O + phosphatidylinositol-4,5-bisphosphate => 1-phosphatidyl-1D-myo-inositol-5-phosphate + Pi | nucleus | 3.1.3.66 | - | 11756679, 7556092, 7567999, 9295334, 9356448 Closed in the default model.
MAR02784: Phosphatidylinositol-3,4,5-Trisphosphate 3-Phosphatase | 1-phosphatidyl-1D-myo-inositol-5-phosphate + H2O => PI pool + Pi | nucleus | 3.1.3.67 | - | 7556092, 9367831 Closed in the default model.
MAR03779: Phospholipase D | H2O + PI pool => H+ + inositol + phosphatidate-LD-PI pool | cytosol | 3.1.4.4 | PLD2 | 3135804 Closed in the default model.
MAR03786: Phospholipase D | H2O + PI pool => H+ + inositol + phosphatidate-LD-PI pool | endoplasmic reticulum | 3.1.4.4 | PLD1 | 3135804 Closed in the default model.
MAR02781: Phosphatidylinositol-3,4-Bisphosphate 4-Phosphatase | H2O + phosphatidylinositol-4,5-bisphosphate <=> Pi + 1-phosphatidyl-1D-myo-inositol-5-phosphate | mitochondria | 3.1.3.66 | OXSM | 11756679, 7556092, 7567999, 9295334, 9356448
MAR03303: 1-Phosphatidylinositol 4-Kinase | ATP + 1-phosphatidyl-1D-myo-inositol-5-phosphate => ADP + H+ + phosphatidylinositol-4,5-bisphosphate | mitochondria | 2.7.1.67 | PI4KB or PI4KA | 10358929, 11493657, 7961848, 9211928
MAR03004: 1-Phosphatidylinositol-4-Phosphate 5-Kinase | ATP + phosphatidylinositol-3,5-bisphosphate => ADP + H+ + phosphatidylinositol-3,4,5-trisphosphate | endoplasmic reticulum | 2.7.1.68 | PIP4K2A or PIP4K2C or PIP4K2B | 10231032, 10358929, 11493657, 9211928
MAR03776: Phosphatidylinositol-3,4,5-Trisphosphate 3-Phosphatase | H2O + phosphatidylinositol-3,4,5-trisphosphate <=> phosphatidylinositol-3,5-bisphosphate + Pi | endoplasmic reticulum | 3.1.3.67 | TPTE2 | 7556092

Genes: OXSM, PIP4K2A, PIP4K2C, PIP4K2B, PI4KB, PI4KA, TPTE2, PLD2, PLD1